ModelinRefCondition_26dap_LL (SystemsBioinformatics/cbmpy): Nucleotide Salvage Pathway
Organism: an organism or community that the file does not name
40 reactions.
The model file names no subsystems; reactions are grouped by the subsystem or pathway that their identifiers have in BiGG, VMH, KEGG or MetaCyc, so a group may be only a fragment of its pathway.

1. nicotinate-nucleotide adenylyltransferase reversible, EC 2.7.7.1, 2.7.7.18
   ATP + H+ + Nicotinate D-ribonucleotide ⇌ Diphosphate + Deamino-NAD+  (cytosol)

2. 5'-nucleotidase (AMP), EC 3.1.3.5
   H2O + AMP → Phosphate + Adenosine  (cytosol)

3. purine-nucleoside phosphorylase (Adenosine), EC 2.4.2.1
   Phosphate + Adenosine ⇌ Adenine + alpha-D-Ribose 1-phosphate  (cytosol)

4. adenine phosphoribosyltransferase, EC 2.4.2.7, 2.4.2.8
   Adenine + 5-Phospho-alpha-D-ribose 1-diphosphate → Diphosphate + AMP  (cytosol)

5. ribonucleoside-diphosphate reductase (UDP), EC 1.17.4.1
   UDP + Reduced thioredoxin → H2O + dUDP + Oxidized thioredoxin  (cytosol)

6. nucleoside-diphosphate kinase (ATP_dUDP), EC 2.7.4.6
   ATP + dUDP ⇌ ADP + dUTP  (cytosol)

7. uridylate kinase (dUMP), EC 2.7.4.13, 2.7.4.4, 2.7.4.9
   ATP + dUMP ⇌ ADP + dUDP  (cytosol)

8. thymidylate synthase, EC 2.1.1.45
   5,10-Methylenetetrahydrofolate + dUMP → 7,8-Dihydrofolate + dTMP  (cytosol)

9. dTMP kinase, EC 2.7.4.12, 2.7.4.13, 2.7.4.9
   ATP + dTMP ⇌ ADP + dTDP  (cytosol)

10. nucleoside-diphosphate kinase (ATP_dTDP), EC 2.7.4.6
   ATP + dTDP ⇌ ADP + dTTP  (cytosol)

11. nucleoside-diphosphate kinase (ATP_UDP), EC 2.7.4.6
   ATP + UDP ⇌ ADP + UTP  (cytosol)

12. Nucleoside triphosphate pyrophosphorylase (utp), EC 3.6.1.8, 3.6.1.9
   H2O + UTP → H+ + Diphosphate + UMP  (cytosol)

13. UMP kinase, EC 2.7.4.14, 2.7.4.22, 2.7.4.4
   ATP + UMP ⇌ ADP + UDP  (cytosol)

14. nucleoside-diphosphate kinase (ATP_GDP), EC 2.7.4.6
   ATP + GDP ⇌ ADP + GTP  (cytosol)

15. pyruvate kinase(3), EC 2.7.1.40
   H+ + GDP + Phosphoenolpyruvate → GTP + Pyruvate  (cytosol)

16. pyruvate kinase(2), EC 2.7.1.40
   H+ + Phosphoenolpyruvate + UDP → Pyruvate + UTP  (cytosol)

17. guanylate cyclase, EC 4.6.1.1, 4.6.1.2
   GTP → Diphosphate + 3',5'-Cyclic GMP  (cytosol)

18. ADPribose diphosphatase, EC 3.6.1.13
   H2O + ADPribose → 2 H+ + AMP + alpha-D-Ribose 5-phosphate  (cytosol)

19. thymidine kinase (ATP_thymidine), EC 2.7.1.145, 2.7.1.21
   ATP + Thymidine → ADP + H+ + dTMP  (cytosol)

20. Nucleoside triphosphate pyrophosphorylase (itp), EC 3.6.1.-, 3.6.1.8, 3.6.1.9
   ITP + H2O → IMP + Diphosphate + H+  (cytosol)

21. ribonucleoside-diphosphate reductase (GDP), EC 1.17.4.1
   GDP + Reduced thioredoxin → H2O + dGDP + Oxidized thioredoxin  (cytosol)

22. nucleoside-diphosphate kinase (ATP_dGDP), EC 2.7.4.6
   ATP + dGDP ⇌ ADP + dGTP  (cytosol)

23. Nucleoside triphosphate tripolyhydrolase, EC 3.1.5.1
   H2O + dGTP → Inorganic triphosphate + Deoxyguanosine  (cytosol)

24. ribonucleoside-diphosphate reductase (ADP), EC 1.17.4.1
   ADP + Reduced thioredoxin → H2O + dADP + Oxidized thioredoxin  (cytosol)

25. nucleoside-diphosphate kinase (ATP_dADP), EC 2.7.4.6
   ATP + dADP ⇌ ADP + dATP  (cytosol)

26. cytidylate kinase (CMP), EC 2.7.4.14, 2.7.4.25
   ATP + CMP ⇌ ADP + CDP  (cytosol)

27. nucleoside-diphosphate kinase (ATP_CDP), EC 2.7.4.6
   ATP + CDP ⇌ ADP + CTP  (cytosol)

28. Nucleoside triphosphate pyrophosphorylase (ctp), EC 3.6.1.65, 3.6.1.8, 3.6.1.9
   H2O + CTP → H+ + Diphosphate + CMP  (cytosol)

29. pyruvate kinase(4), EC 2.7.1.40
   H+ + CDP + Phosphoenolpyruvate → Pyruvate + CTP  (cytosol)

30. ribonucleoside-diphosphate reductase (CDP), EC 1.17.4.1
   CDP + Reduced thioredoxin → H2O + dCDP + Oxidized thioredoxin  (cytosol)

31. nucleoside-diphosphate kinase (ATP_dCDP), EC 2.7.4.6
   ATP + dCDP ⇌ ADP + dCTP  (cytosol)

32. dCTP deaminase, EC 3.5.4.13
   H+ + H2O + dCTP → Ammonium + dUTP  (cytosol)

33. 5'-nucleotidase (CMP), EC 3.1.3.5, 3.1.3.91
   H2O + CMP → Phosphate + Cytidine  (cytosol)

34. adenylate kinase, EC 2.7.4.3
   ATP + AMP ⇌ 2 ADP  (cytosol)

35. Nucleoside triphosphate pyrophosphorylase (gtp), EC 3.6.1.-, 3.6.1.8, 3.6.1.9
   H2O + GTP → H+ + Diphosphate + GMP  (cytosol)

36. guanylate kinase (GMP_ATP), EC 2.7.4.8
   ATP + GMP ⇌ ADP + GDP  (cytosol)

37. adenylate cyclase, EC 4.6.1.1
   ATP → Diphosphate + 3',5'-Cyclic AMP, Adenosine 3[-,5[-cyclic monophosphate, Cyclic adenylic acid  (cytosol)

38. AMP nucleosidase, EC 3.2.2.4
   H2O + AMP → alpha-D-Ribose 5-phosphate + Adenine  (cytosol)

39. Cytosine deaminase, EC 3.5.4.1
   H+ + H2O + Cytosine → Ammonium + Uracil  (cytosol)

40. uracil phosphoribosyltransferase, EC 2.4.2.9
   5-Phospho-alpha-D-ribose 1-diphosphate + Uracil → Diphosphate + UMP  (cytosol)